1948480.0 (lanl/friendlyNets): genome-scale metabolic model of Dehalococcoidia bacterium UBA2158
File 1948480.0.xml in the GitHub repository lanl/friendlyNets.

The model has 918 reactions, 948 metabolites and 614 genes. Metabolites by compartment: cytosol 885, extracellular space 63.
The model file names no subsystems; reactions are grouped by the subsystem or pathway that their identifiers have in BiGG, VMH, KEGG or MetaCyc, so a group may be only a fragment of its pathway.

Subsystems (reactions, genes):
- Reactions with no subsystem: 200, 180
- Transport: 78, 95
- Exchange and demand reactions: 66, 0
- Purine metabolism: 43, 32
- Fatty acid biosynthesis: 31, 24
- Pyrimidine metabolism: 24, 15
- Valine, leucine and isoleucine degradation: 20, 45
- Arginine and proline metabolism: 19, 13
- Glycine, serine and threonine metabolism: 19, 19
- Lipopolysaccharide biosynthesis: 18, 2
- Phenylalanine, tyrosine and tryptophan biosynthesis: 15, 13
- Porphyrin and chlorophyll metabolism: 15, 3
- Glycolysis / Gluconeogenesis: 14, 22
- Fatty acid elongation: 14, 38
- Folate biosynthesis: 12, 9
- Fatty Acid Degradation: 12, 63
- Lysine biosynthesis: 12, 6
- Ubiquinone and other terpenoid-quinone biosynthesis: 12, 12
- Alanine, aspartate and glutamate metabolism: 11, 15
- Valine, leucine and isoleucine biosynthesis: 11, 12
- Terpenoid backbone biosynthesis: 11, 3
- Cysteine and methionine metabolism: 10, 9
- Pantothenate and CoA biosynthesis: 10, 10
- Histidine metabolism: 10, 9
- Riboflavin metabolism: 10, 5
- Pentose phosphate pathway: 10, 8
- biotin biosynthesis I: 9, 13
- Starch and sucrose metabolism: 8, 5
- Citrate cycle (TCA cycle): 8, 14
- Nicotinate and nicotinamide metabolism: 8, 6
- Galactose metabolism: 8, 9
- Peptidoglycan biosynthesis: 7, 5
- Glyoxylate and dicarboxylate metabolism: 7, 6
- Amino sugar and nucleotide sugar metabolism: 7, 5
- Streptomycin biosynthesis: 6, 6
- Biotin metabolism: 6, 1
- molybdenum cofactor biosynthesis: 6, 5
- Methane metabolism: 5, 4
- Nitrogen metabolism: 5, 3
- Glycerophospholipid metabolism: 5, 4
- Sulfur metabolism: 5, 5
- superpathway of chorismate metabolism: 4, 2
- One carbon pool by folate: 4, 1
- Benzoate degradation: 3, 5
- Phenylalanine metabolism: 3, 8
- Vitamin B6 metabolism: 3, 4
- Pyruvate metabolism: 3, 4
- D-Glutamine and D-glutamate metabolism: 3, 3
- Glycerolipid metabolism: 3, 4
- ubiquinol-8 biosynthesis (eukaryotic): 3, 0
- glycine biosynthesis II: 3, 0
- mevalonate pathway III (archaea): 3, 0
- Caprolactam degradation: 2, 2
- glycerol-3-phosphate to cytochrome bo oxidase electron transfer: 2, 1
- Tyrosine metabolism: 2, 2
- Inositol phosphate metabolism: 2, 3
- Carbon fixation in photosynthetic organisms: 2, 3
- ATP biosynthesis: 2, 6
- D-Alanine metabolism: 2, 2
- Thiamine metabolism: 2, 2
- aerobic respiration I (cytochrome c): 2, 4
- Propanoate metabolism: 2, 3
- long-chain fatty acid activation: 2, 5
- beta-Alanine metabolism: 2, 2
- bis(guanylyl molybdenum cofactor) biosynthesis: 2, 1
- Lipid A-core biosynthesis (E. coli K-12): 2, 0
- dissimilatory sulfate reduction II (to thiosulfate): 2, 0
- L-methionine biosynthesis I: 2, 0
- cyanophycin metabolism: 2, 0
- sulfide oxidation III (persulfide dioxygenase): 2, 0
- 2-aminoethylphosphonate degradation III: 2, 0
- sporopollenin precursors biosynthesis: 1, 1
- L-lysine biosynthesis I: 1, 1
- Pentose and glucuronate interconversions: 1, 1
- Carbon fixation pathways in prokaryotes: 1, 1
- Aminoacyl-tRNA biosynthesis: 1, 1
- formaldehyde oxidation II (glutathione-dependent): 1, 1
- Glutathione metabolism: 1, 5
- Butanoate metabolism: 1, 5
- acetoin degradation: 1, 1
- Biosynthesis of unsaturated fatty acids: 1, 1
- ophiobolin F biosynthesis: 1, 1
- oxalate degradation II: 1, 1
- enterobacterial common antigen biosynthesis: 1, 1
- phenylmercury acetate degradation: 1, 2
- Selenocompound metabolism: 1, 1
- trehalose biosynthesis I: 1, 1
- superpathway of histidine, purine, and pyrimidine biosynthesis: 1, 1
- 9-decynoate biosynthesis: 1, 2
- sedoheptulose bisphosphate bypass: 1, 2
- guanylyl molybdenum cofactor biosynthesis: 1, 1
- pyruvate fermentation to acetate and lactate I: 1, 6
- bis(tungstenpterin) cofactor biosynthesis: 1, 1
- methylerythritol phosphate pathway I: 1, 1
- 4-hydroxyphenylacetate degradation: 1, 1
- lipoate biosynthesis and incorporation III (Bacillus): 1, 1
- glycogen degradation I: 1, 1
- Lysine degradation: 1, 0
- Tryptophan metabolism: 1, 0
- L-lysine degradation VII: 1, 0
- superpathway of (Kdo)2-lipid A biosynthesis: 1, 0
- Synthesis and degradation of ketone bodies: 1, 0
- rubber biosynthesis: 1, 0
- superpathway of fatty acid biosynthesis II (plant): 1, 0
- fatty acid elongation -- saturated: 1, 0
- palmitate biosynthesis I (animals and fungi): 1, 0
- mixed acid fermentation: 1, 0
- L-cysteine degradation II: 1, 0
- sulfur oxidation II (Fe+3-dependent): 1, 0

Biomass reaction biomass: 0.00280616 Calomide + 0.00280616 Fe2+ + 0.00280616 Siroheme + 0.00280616 Spermidine + 0.0311453 phosphatidylethanolamine dioctadecanoyl + 0.0311453 Phosphatidylglycerol dioctadecanoyl + 0.00280616 Sulfate + 0.0250106 core oligosaccharide lipid A + 0.00280616 Ca2+ + 0.00280616 Putrescine + 0.0311453 Stearoylcardiolipin (B. subtilis) + 0.00280616 Tetrahydrofolate + 0.00280616 Ubiquinone-8 + 0.00280616 Heme + 0.0250106 Peptidoglycan polymer (n subunits) + 0.00280616 Menaquinone 8 + 0.00280616 Riboflavin + 0.00280616 NAD + 40.1102 ATP + 0.219088 L-Glutamate + 0.0908319 UTP + 0.00280616 FMN + 0.00280616 CoA + 0.427934 L-Alanine + DNA replication + 0.00280616 Mn2+ + 0.00280616 Zn2+ + 0.211073 L-Threonine + 0.00280616 10-Formyltetrahydrofolate + 0.00280616 Pyridoxal phosphate + 0.00280616 BIOT + 0.00280616 ACP + 0.246697 L-Arginine + 0.00280616 S-Adenosyl-L-methionine + 0.0157642 TTP + Protein biosynthesis + 0.135407 GTP + 0.375389 L-Leucine + 0.00280616 GSH + 0.00280616 Co2+ + 0.00280616 Cu2+ + 0.200831 L-Aspartate + 0.184355 L-Proline + 0.0841036 CTP + 0.00280616 2-Demethylmenaquinone 8 + 0.241799 L-Isoleucine + 0.219088 L-Glutamine + 0.00280616 NADP + 0.00280616 5-Methyltetrahydrofolate + 0.50987 Glycine + 0.154519 L-Phenylalanine + RNA transcription + 0.0162769 dCTP + 0.200831 L-Asparagine + 0.127801 L-Methionine + 0.00280616 UDP-N-acetylglucosamine + 0.0157642 dATP + 0.00280616 Cl- + 0.352233 L-Valine + 0.0250106 Bactoprenyl diphosphate + 0.120677 L-Tyrosine + 0.0472019 L-Tryptophan + 0.0162769 dGTP + 0.00280616 fe3 + 0.0761465 L-Cysteine + 0.00280616 TPP + 0.0792636 L-Histidine + 35.5403 H2O + 0.00280616 FAD + 0.179456 L-Serine + 0.00280616 K+ + 0.285438 L-Lysine + 0.00280616 Mg => Biomass + 0.00280616 Dimethylbenzimidazole + 0.00280616 Cobinamide + 0.00280616 apo-ACP + 40 ADP + 40 H+ + 0.4846 PPi + 39.9972 Phosphate + 0.0250106 Peptidoglycan polymer (n-1 subunits)